76856.6 (emmamglass/PATHGENN), a genome-scale metabolic model of Fusobacterium nucleatum subsp. nucleatum: subsystems with one or two reactions
The model file names no subsystems; reactions are grouped by the subsystem or pathway that their identifiers have in BiGG, VMH, KEGG or MetaCyc, so a group may be only a fragment of its pathway.
The model names genes by KEGG entries, such as auh:AWM75_07060. These are probably homologs, not this organism's own genes.

citrate lyase activation
1. Atp:3'-Dephospho-Coa 5-Triphosphoribosyltransferase (rxn09320_c), EC 2.4.2.52, 2.7.8.25
   Dephospho-CoA + ATP <-> 2'-(5''-triphosphoribosyl)-3'-dephospho-CoA + Adenine  (cytosol)
   Genes: auh:AWM75_07060 or fnu:FN1377 or cso:CLS_26930

Aminoacyl-tRNA biosynthesis
1. Glu-Trna(Gln):L-Glutamine Amido-Ligase(Adp-Forming) (rxn10534_c), EC 6.3.5.7
   Glu-tRNA(Gln) + H2O + ATP + L-Glutamine <-> Gln-tRNA(Gln) + ADP + Phosphate + L-Glutamate + H+  (cytosol)
   Genes: ere:EUBREC_1168 or fnu:FN0754 or fnu:FN0753 or fnu:FN0755
2. Asp-tRNA(Asn):L-glutamine amido-ligase (ADP-forming) (rxn11595_c), EC 6.3.5.6
   Asn-tRNA(Asn) + ADP + Phosphate + L-Glutamate + 2 H+ <-> Asp-tRNA(Asn) + H2O + ATP + L-Glutamine  (cytosol)
   Genes: ere:EUBREC_1168 or fnu:FN0754 or fnu:FN0753 or fnu:FN0755

glycerol degradation V
1. Phosphoenolpyruvate:glycerone phosphotransferase (rxn00745_c), EC 2.7.1.121
   Glycerone + Phosphoenolpyruvate -> Pyruvate + Glycerone-phosphate  (cytosol)
   Genes: aja:AJAP_06325 or fnt:HMPREF0405_01389 or serm:CLM71_17180 or fnu:FN1840 or cug:C1N91_08300 or fnu:FN1841

Toluene degradation
1. 4-Methylmuconolactone lyase (decyclizing) (rxn03612_c), EC 5.5.1.1, 5.5.1.7
   4-Methylmuconolactone -> H+ + 3-Methyl-cis,cis-muconate  (cytosol)
   Genes: rer:RER_54220
2. muconate cycloisomerase (rxn16091_c), EC 5.5.1.1
   3-Methyl-cis,cis-muconate + H+ <-> 3-Methylmuconolactone  (cytosol)
   Genes: rer:RER_54220

Fluorobenzoate degradation
1. 4-fluoromuconolactone lyase (decyclizing) (rxn07904_c), EC 5.5.1.1
   4-Fluoromuconolactone -> 3-Fluoro-cis,cis-muconate + H+  (cytosol)
   Genes: rer:RER_54220

Chlorocyclohexane and chlorobenzene degradation
1. rxn03691 (rxn03691_c), EC 5.5.1.1
   3-Chloro-cis,cis-muconate + H+ <-> Protoanemonin + Cl- + CO2  (cytosol)
   Genes: rer:RER_54220

D-Alanine metabolism
1. ALAR (rxn38030_c), EC 5.1.1.1
   L-Alanine <-> D-Alanine  (cytosol)
   Genes: fnu:FN0491 or fnu:FN0406
2. ALAALAr (rxn38070_c), EC 6.3.2.4
   2 D-Alanine + ATP -> ADP + Phosphate + H+ + Ala-Ala  (cytosol)
   Genes: fnu:FN1454

Carbon fixation in photosynthetic organisms
1. Transketolase, Putative (rxn31366_c), EC 2.2.1.1
   D-fructose-6-phosphate + Glyceraldehyde3-phosphate <-> D-Xylulose5-phosphate + D-Erythrose4-phosphate  (cytosol)
   Genes: fnu:FN0295 or fnu:FN0294
2. Sedoheptulose 1,7-Bisphosphate D-Glyceraldehyde-3-Phosphate-Lyase (rxn31868_c), EC 4.1.2.-, 4.1.2.13
   Glycerone-phosphate + D-Erythrose4-phosphate <-> Sedoheptulose 1,7-bisphosphate  (cytosol)
   Genes: fnu:FN0322

Phosphonate and phosphinate metabolism
1. (2-Aminoethyl)phosphonate:pyruvate aminotransferase (rxn02900_c), EC 2.6.1.37
   Ciliatine + Pyruvate <-> Phosphonoacetaldehyde + L-Alanine  (cytosol)
   Genes: bmeg:BG04_3080

N-Glycan biosynthesis
1. GDPmannose:dolichyl-phosphate O-beta-D-mannosyltransferase (rxn05918_c), EC 2.4.1.83
   GDP-mannose + Dolichyl phosphate + H+ <-> Dolichyl phosphate D-mannose + GDP  (cytosol)
   Genes: fnu:FN1094

Steroid biosynthesis
1. R07481 (rxn28277_c), EC 2.1.1.41
   Cycloartenol + S-Adenosyl-L-methionine <-> 24-Methylenecycloartanol + S-Adenosyl-homocysteine + H+  (cytosol)
   Genes: aev:EI546_13790
2. S-Adenosyl-L-Methionine:Zymosterol C-Methyltransferase (rxn32025_c), EC 2.1.1.41
   Zymosterol + S-Adenosyl-L-methionine -> Fecosterol + S-Adenosyl-homocysteine + H+  (cytosol)
   Genes: aev:EI546_13790

Kdo transfer to lipid IVA III (Chlamydia)
1. Cmp-3-Deoxy-D-Manno-Oct-2-Ulosonate:(Kdo)2-Lipid Iva 3-Deoxy-D-Manno-Oct-2-Ulosonate Transferase [(2->8) Glycosidic Bond-Forming] (rxn16607_c), EC 2.4.99.14
   CMP-KDO + kdo2-lipid iva <-> Kdo3-lipid IVA + CMP + H+  (cytosol)
   Genes: hor:Hore_18890 or goy:GLS_c20980 or hhl:Halha_2401 or aar:Acear_2170

Biosynthesis of unsaturated fatty acids
1. rxn07573 (rxn07573_c), EC 1.1.1.-
   3-Oxostearoyl-CoA + NADPH + H+ <-> 3-Hydroxystearoyl-CoA + NADP  (cytosol)
   Genes: asac:ATHSA_1478 or pgm:PGRAT_01330 or fnu:FN0494

C5-Branched dibasic acid metabolism
1. L-threo-3-Methylaspartate carboxy-aminomethylmutase (rxn00195_c), EC 5.4.99.1
   L-threo-3-Methylaspartate <-> L-Glutamate  (cytosol)
   Genes: fnu:FN1855 or fnu:FN1853

Sphingolipid metabolism
1. Sulfatide sulfohydrolase (rxn06798_c), EC 3.1.6.1, 3.1.6.8
   Sulfatide + H2O <-> Cerebroside + Sulfate + H+  (cytosol)
   Genes: vir:X953_15095
2. UDPglucose:N-acylsphingosine D-glucosyltransferase (rxn01088_c), EC 2.4.1.80
   Ceramide + UDP-glucose <-> Glucocerebroside + UDP  (cytosol)
   Genes: fnu:FN1845

Steroid hormone biosynthesis
1. Estrone 3-sulfate sulfohydrolase (rxn02798_c), EC 3.1.6.1, 3.1.6.2
   Estrone 3-sulfate + H2O -> Estrone + Sulfate + H+  (cytosol)
   Genes: vir:X953_15095

superpathway of (Kdo)2-lipid A biosynthesis
1. D-Arabinose-5-Phosphate Aldose-Ketose-Isomerase (rxn32044_c), EC 5.3.1.13
   D-Ribulose5-phosphate <-> D-Arabinose5-phosphate  (cytosol)
   Genes: fnu:FN0903

Caprolactam degradation
1. N-cyclohexylformamide hydro-lyase (rxn04023_c), EC 4.2.1.103
   N-Cyclohexylformamide + H+ <-> Cyclohexyl isocyanide + H2O  (cytosol)
   Genes: lpak:GDS87_02230 or pfc:PflA506_1987

Cyanoamino acid metabolism
1. (5-Glutamyl)-peptide:amino-acid 5-glutamyltransferase (rxn02791_c), EC 2.3.2.2
   L-3-Cyanoalanine + L-Glutamate <-> gamma-Glutamyl-beta-cyanoalanine + H2O  (cytosol)
   Genes: fnu:FN0876 or fnu:FN0941

Fatty acid elongation
1. Acetyl-Coa C-Acyltransferase, Putative / 3-Ketoacyl-Coa Thiolase, Putative (rxn19980_c), EC 2.3.1.16, 2.3.1.9
   Acetyl-CoA + Butyryl-CoA <-> 3-Oxohexanoyl-CoA + CoA  (cytosol)
   Genes: fnu:FN0495

Butirosin and neomycin biosynthesis
1. FMNH2:NAD+ oxidoreductase (rxn03974_c), EC 1.5.1.-, 1.5.1.29, 1.5.1.39
   NAD + FMNH2 <-> NADH + FMN + H+  (cytosol)
   Genes: dho:Dia5BBH33_16730 or mpi:Mpet_2012
2. FMN reductase (rxn13939_c), EC 1.5.1.-, 1.5.1.29, 1.5.1.38
   NADPH + FMN + H+ <-> NADP + FMNH2  (cytosol)
   Genes: dho:Dia5BBH33_16730 or mpi:Mpet_2012

Tyrosine metabolism
1. L-Tyrosine Phenol-Lyase (Deaminating; Pyruvate-Forming) (rxn00521_c), EC 4.1.99.2
   H2O + L-Tyrosine -> Phenol + NH3 + Pyruvate  (cytosol)
   Genes: fnu:FN1988
2. Gentisate:oxygen 1,2-oxidoreductase (decyclizing) (rxn01919_c), EC 1.13.11.4
   Gentisate + O2 -> Maleylpyruvate + H+  (cytosol)
   Genes: psin:CAK95_15960

Limonene and pinene degradation
1. Perillyl-alcohol:NAD+ oxidoreductase (rxn02772_c), EC 1.1.1.144
   Perillyl alcohol + NAD <-> Perillaldehyde + NADH + H+  (cytosol)
   Genes: ag:AAC25032
2. Aldehyde:NAD+ oxidoreductase (rxn04234_c), EC 1.2.1.3
   H2O + NAD + Perillaldehyde <-> Perillic acid + NADH + 2 H+  (cytosol)
   Genes: fhw:RN87_05310

superpathway of seleno-compound metabolism
1. O3-Acetyl-L-serine acetate-lyase (adding hydrogen sulfide) (rxn35480_c), EC 2.5.1.47
   O-Acetyl-L-serine + Selenide <-> Selenocysteine + Acetate  (cytosol)
   Genes: fnu:FN1055 or fnu:FN1220

acetyl-CoA fermentation to butanoate II
1. (S)-3-Hydroxybutanoyl-CoA:NADP+ oxidoreductase (rxn03861_c), EC 1.1.1.157, 1.1.1.36
   3-Hydroxybutanoyl-CoA + NADP <-> NADPH + H+ + Acetoacetyl-CoA  (cytosol)
   Genes: fnu:FN1019

Phenylpropanoid biosynthesis
1. S-Adenosyl-L-Methionine:Caffeoyl-Coa 3-O-Methyltransferase (rxn33703_c), EC 2.1.1.104
   5-Hydroxyferuloyl-CoA + S-Adenosyl-L-methionine <-> Sinapoyl-CoA + S-Adenosyl-homocysteine + H+  (cytosol)
   Genes: fnu:FN0314

molybdenum cofactor biosynthesis
1. Adenylyl-Molybdopterin:Molybdate Molybdate Transferase (Amp-Forming) (rxn16583_c), EC 2.10.1.1
   Molybdate + 5'-O-{[({[(5aR,8R,9aR)-2-amino-4-oxo-6-sulfanyl-7-sulfido-3,5,5a,8,9a,10-hexahydro-4H-pyrano[3,2-g]pteridin-8-yl]methoxy}phosphinato)oxy]phosphinato}adenosine + H+ <-> Mo-molybdopterin + H2O + AMP  (cytosol)
   Genes: aai:AARI_04680 or iva:Isova_2221

Biosynthesis of ansamycins
1. 1-deoxy-1-imino-D-erythrose 4-phosphate synthase (rxn38499_c), EC 2.2.1.1
   Aminofructose 6-phosphate + ribose-5-phosphate <-> Iminoerythrose 4-phosphate + Sedoheptulose7-phosphate  (cytosol)
   Genes: fnu:FN0295 or fnu:FN0294

Penicillin and cephalosporin biosynthesis
1. Cephalosporin-C acetylhdrolase (rxn02196_c), EC 3.1.1.41
   Cephalosporin C + H2O <-> Deacetylcephalosporin C + Acetate + H+  (cytosol)
   Genes: bae:BATR1942_20230

Ascorbate and aldarate metabolism
1. rxn07486 (rxn07486_c), EC 2.7.1.69
   L-Ascorbate + Protein N-pros-phosphohistidine <-> L-Ascorbate 6-phosphate + Protein histidine  (cytosol)
   Genes: sga:GALLO_2114
2. D-Glucuronolactone:NAD+ oxidoreductase (rxn02122_c), EC 1.2.1.3
   Glucurone + 2 H2O + NAD <-> D-Glucarate + NADH + 3 H+  (cytosol)
   Genes: fhw:RN87_05310

Steroid degradation
1. Cholesterol:Nad+ 3-Oxidoreductase (rxn16758_c), EC 1.1.1.145, 5.3.3.1
   Cholesterol + NAD <-> Cholestenone + NADH + H+  (cytosol)
   Genes: kbs:EPA93_33540

superpathway of phospholipid biosynthesis I (bacteria)
1. Acyl-Coa:Sn-Glycerol-3-Phosphate 1-O-Acyltransferase (rxn10204_c), EC 2.3.1.15
   strcoa + Glycerol-3-phosphate <-> 1-octadecanoyl-sn-glycerol 3-phosphate + CoA  (cytosol)

iron reduction and absorption
1. RXN-9458.ce (rxn25583_c)
   2 Fe2+ [extracellular] <-> 2 Fe2+ [cytosol]

nitrate reduction II (assimilatory)
1. Ferredoxin-Nitrite Reductase (rxn19701_c), EC 1.7.7.1
   6 Oxidized-ferredoxins + 2 H2O + NH3 <-> 6 Reduced-ferredoxins + 7 H+ + Nitrite  (cytosol)

nitrate reduction I (denitrification)
1. Trans-Rxn0-239.Cp (rxn09004_c)
   Nitrate [extracellular] + Nitrite [extracellular] <-> Nitrate [cytosol] + Nitrite [cytosol]

hydrogen production I
1. bifurcating [FeFe] hydrogenase (rxn22535_c), EC 1.12.1.4
   NAD + 2 H2 + 2 Oxidized-ferredoxins <-> NADH + 3 H+ + 2 Reduced-ferredoxins  (cytosol)

pyoverdine I biosynthesis
1. RXN-11126 (rxn21417_c)
   2 N5-formyl-N5-hydroxy-L-ornithine + L-Glutamate + L-Lysine + L-Arginine + 2 L-Serine + L-Tyrosine + 2 L-Threonine + L-2,4-Diaminobutyrate <-> ferribactin + 12 H2O  (cytosol)
2. rxn42091_c
   11 ATP + L-Glutamate + L-Lysine + L-Arginine + 2 L-Serine + L-Tyrosine + 2 L-Threonine + L-2,4-Diaminobutyrate + 2 N5-formyl-N5-hydroxy-L-ornithine <-> H2O + 11 PPi + 11 AMP + 22 H+ + ferribactin  (cytosol)

nitrogen fixation II (flavodoxin)
1. Reduced Flavodoxin:Dinitrogen Oxidoreductase (Atp-Hydrolysing) (rxn20288_c), EC 1.19.6.1
   6 Reduced-flavodoxins + H2O + ATP + 7 H+ + N2 <-> 6 Oxidized-flavodoxins + ADP + Phosphate + 2 NH3  (cytosol)

pyrimidine deoxyribonucleotides de novo biosynthesis II
1. RXN0-723 (rxn26471_c)
   CTP + 2 H+ + Reduced-flavodoxins <-> dCTP + H2O + Oxidized-flavodoxins  (cytosol)

L-lysine fermentation to acetate and butanoate
1. R125-RXN (rxn20665_c), EC 2.3.1.247
   Acetyl-CoA + (S)-5-Amino-3-oxohexanoate <-> 3-Aminobutanoyl-CoA + Acetoacetate  (cytosol)

nitrite-dependent anaerobic methane oxidation
1. R09996 (rxn16842_c)
   2 NO <-> O2 + N2  (cytosol)

4-aminophenol degradation
1. benzene-1,4-diol synthase (rxn42899_c), EC 3.5.4.-
   H2O + H+ + p-Aminophenol <-> NH3 + Quinol  (cytosol)

archaetidylserine and archaetidylethanolamine biosynthesis
1. rxn46348_c, EC 1.3.1.101
   (2S)-2,3-bis{[(3R,7R,11R)-3,7,11,15-tetramethylhexadecyl]oxy}propyl phosphate + 8 NAD(P)+ <-> 2,3-Bis-O-(geranylgeranyl)glycerol 1-phosphate + 8 H+ + 8 NADH-P-OR-NOP  (cytosol)
2. rxn45744_c
   16 Oxidized-ferredoxins + (2S)-2,3-bis{[(3R,7R,11R)-3,7,11,15-tetramethylhexadecyl]oxy}propyl phosphate <-> 16 H+ + 2,3-Bis-O-(geranylgeranyl)glycerol 1-phosphate + 16 Reduced-ferredoxins  (cytosol)

1,3-propanediol biosynthesis (engineered)
1. D-glucose transport in via proton symport (rxn05573_c)
   D-Glucose [extracellular] + H+ [extracellular] <-> D-Glucose [cytosol] + H+ [cytosol]